A KEGG organism pathway
Organism: Campylobacter lari subsp. concheus LMG 11760 (Prokaryotes > Bacteria > Campylobacterota > Campylobacter)
The steps and any description are KEGG's general ones. This genome's genes are matched to them by orthology.
Only part of this genome's gene assignments is listed here.

Reactions
- Hydrogen selenide => Selenophosphoric acid. ATP + Hydrogen selenide + H2O <=> AMP + Selenophosphoric acid + Orthophosphate (R03595, EC 2.7.9.3). Catalysed by selenide, water dikinase: selD (CONCH_0363).
- L-Seryl-tRNA(Sec) + Selenophosphoric acid => L-Selenocysteinyl-tRNA(Sec). L-Seryl-tRNA(Sec) + Selenophosphoric acid <=> L-Selenocysteinyl-tRNA(Sec) + Orthophosphate (R08219, EC 2.9.1.1). Catalysed by L-seryl-tRNA(Ser) seleniumtransferase: selA (CONCH_1239).
- Selenate => Adenylyl selenate. ATP + Selenate <=> Diphosphate + Adenylyl selenate (R04929, EC 2.7.7.4). Catalysed by sulfate adenylyltransferase subunit 1: cysN (CONCH_0321); sulfate adenylyltransferase subunit 2: cysD (CONCH_0320); sulfate adenylyltransferase: sat (CONCH_0245).
- L-Selenocystathionine => Selenohomocysteine. L-Selenocystathionine + H2O <=> Selenohomocysteine + Ammonia + Pyruvate (R04941, EC 4.4.1.13). Catalysed by cysteine-S-conjugate beta-lyase: metC (CONCH_0282).
- L-Selenomethionine => Selenomethionyl-tRNA(Met). ATP + L-Selenomethionine + tRNA(Met) <=> AMP + Diphosphate + Selenomethionyl-tRNA(Met) (R04773, EC 6.1.1.10). Catalysed by methionyl-tRNA synthetase: metS (CONCH_0736).
- Selenite => Hydrogen selenide. Hydrogen selenide + 3 NADP+ + 3 H2O <=> Selenite + 3 NADPH + 5 H+ (R03596, EC 1.8.1.9). Catalysed by thioredoxin reductase (NADPH): CONCH_0874, trxB (CONCH_1357).
- Methylselenic acid => Methaneselenol. 2 NADPH + 2 H+ + Methylselenic acid <=> 2 NADP+ + 2 H2O + Methaneselenol (R09372, EC 1.8.1.9). Catalysed by thioredoxin reductase (NADPH): CONCH_0874, trxB.

This pathway is Selenocompound metabolism - Campylobacter lari subsp. concheus LMG 11760.
KEGG pathway cll00450
Class: Metabolism > Metabolism of other amino acids
